Transport, Outer Membrane in an organism or community that the file does not name
Subsystem of 793_or_mb1_mdr_rdr_dp_mb2_lib_bz_fix (JorgeAEP/JorgeEspejel_MasterThesis), a genome-scale metabolic model of an organism or community that the file does not name. It holds 102 reactions and 30 genes.
The model file names no subsystems; reactions are grouped by the subsystem or pathway that their identifiers have in BiGG, VMH, KEGG or MetaCyc, so a group may be only a fragment of its pathway.

1. 1,4-alpha-D-glucan transport via diffusion (extracellular to periplasm) irreversible, EC 2.4.1.161
   1,4-alpha-D-glucan [extracellular space] => 1,4-alpha-D-glucan [periplasm]
   Genes: COIDJP_01391
   MetaNetX MNXR94694

2. 2 5 diketo D gluconate transport via diffusion  extracellular to periplasm
   2,5-diketo-D-gluconate [extracellular space] <=> 2,5-diketo-D-gluconate [periplasm]

3. DHCINM transport via diffusion  extracellular to periplasm
   3,4-Dihydroxy-trans-cinnamate [extracellular space] <=> 3,4-Dihydroxy-trans-cinnamate [periplasm]
   MetaNetX MNXR94832

4. 3-methylbutanoic acid transport via diffusion (extracellular to periplasm)
   3-Methylbutanoic acid [extracellular space] <=> 3-Methylbutanoic acid [periplasm]
   Genes: COIDJP_00542 or COIDJP_04025
   MetaNetX MNXR94918

5. 3OXOADPt LPAREN ex RPAREN
   3-Oxoadipate [extracellular space] <=> 3-Oxoadipate [periplasm]
   MetaNetX MNXR94968

6. Protocatechuate outher membrane transport
   3,4-Dihydroxybenzoate [extracellular space] <=> 3,4-Dihydroxybenzoate [periplasm]
   Genes: COIDJP_05181
   MetaNetX MNXR94985

7. 4-hydroxybenzaldehyde transport via diffusion (extracellular to periplasm)
   4-Hydroxybenzaldehyde [extracellular space] <=> 4-Hydroxybenzaldehyde [periplasm]
   Genes: COIDJP_00542 or COIDJP_04025
   MetaNetX MNXR95006

8. 4-Hydroxybenzoate transport (extracellular)
   4-Hydroxybenzoate [extracellular space] <=> 4-Hydroxybenzoate [periplasm]
   Genes: COIDJP_00542 or COIDJP_03977 or COIDJP_04025
   MetaNetX MNXR95013

9. Cis 4 hydroxy L proline transport  extracellular
   Cis 4 Hydroxy D proline [extracellular space] <=> Cis 4 Hydroxy D proline [periplasm]

10. Trans 4 hydroxy L proline transport  extracellular
   Trans 4 Hydroxy L proline [extracellular space] <=> Trans 4 Hydroxy L proline [periplasm]

11. 4 Oxopentanoate transport via diffusion
   4 Oxopentanoate [extracellular space] <=> 4 Oxopentanoate [periplasm]

12. D amino valeric acid transport via diffusion  extracellular to periplasm
   5-Aminopentanoate [extracellular space] <=> 5-Aminopentanoate [periplasm]

13. 6 acetylthiohexanoic acid transport via diffusion  extracellular to periplasm
   6 acetylthiohexanoic acid [extracellular space] => 6 acetylthiohexanoic acid [periplasm]
   Genes: COIDJP_00680

14. Adenosine transport via diffusion (extracellular to periplasm)
   Adenosine [extracellular space] <=> Adenosine [periplasm]
   Genes: COIDJP_00727 or COIDJP_00728
   MetaNetX MNXR95460

15. L Alaninylhistidine transport via diffusion  extracellular to periplasm
   L alaninylhistidine [extracellular space] <=> L alaninylhistidine [periplasm]
   Genes: COIDJP_04526

16. L Alaninylleucine transport via diffusion  extracellular to periplasm
   L alaninylleucine [extracellular space] <=> L alaninylleucine [periplasm]
   Genes: COIDJP_04526

17. L Alaninylthreonine transport via diffusion  extracellular to periplasm
   L alaninylthreonine [extracellular space] <=> L alaninylthreonine [periplasm]
   Genes: COIDJP_04526

18. L Alaninyltryptophan transport via diffusion  extracellular to periplasm
   L alaninyltryptophan [extracellular space] <=> L alaninyltryptophan [periplasm]
   Genes: COIDJP_04526

19. Ampicilin transport  extracellular
   Ampicillin [extracellular space] <=> Ampicillin [periplasm]

20. Arsenate transporter (extracellular to periplasm)
   Arsenate [extracellular space] <=> Arsenate [periplasm]
   Genes: COIDJP_00542 or COIDJP_04025
   MetaNetX MNXR96076

21. Beta alanyl L alanine transport via diffusion  extracellular to periplasm
   Beta alanylL alanine [extracellular space] <=> Beta alanylL alanine [periplasm]
   Genes: COIDJP_04526

22. Beta alanyl beta alanine transport via diffusion  extracellular to periplasm
   Beta alanyl beta alanine [extracellular space] <=> Beta alanyl beta alanine [periplasm]
   Genes: COIDJP_04526

23. Beta alanyl L glycine transport via diffusion  extracellular to periplasm
   Beta alanylL glycine [extracellular space] <=> Beta alanylL glycine [periplasm]
   Genes: COIDJP_04526

24. L Histidinylglycine transport via diffusion  extracellular to periplasm
   Beta alanylL leucine [extracellular space] <=> Beta alanylL leucine [periplasm]
   Genes: COIDJP_04526

25. Beta Alaninamide transport via diffusion  extracellular to periplasm
   Beta Alaninamide [extracellular space] <=> Beta Alaninamide [periplasm]
   Genes: COIDJP_04526

26. L Carnosine transport via diffusion  extracellular to periplasm
   L-Carnosine [extracellular space] <=> L-Carnosine [periplasm]
   Genes: COIDJP_04526

27. CHOLS LPAREN ex RPAREN
   Choline sulfate [extracellular space] <=> Choline sulfate [periplasm]
   MetaNetX MNXR96705

28. Chloramphenicol transport via TolC system
   Chloramphenicol [periplasm] + H+ [periplasm] => Chloramphenicol [extracellular space] + H+ [cytosol]
   Genes: (COIDJP_02620 and COIDJP_02621 and COIDJP_04853) or (COIDJP_03974 and COIDJP_03975 and COIDJP_03976) or (COIDJP_04480 and COIDJP_04481 and COIDJP_04482)
   MetaNetX MNXR96809

29. Conyferyl alcohol transport via diffusion  extracellular to periplasm
   Coniferol [extracellular space] <=> Coniferol [periplasm]
   MetaNetX MNXR96848

30. Co transport via diffusion (extracellular to periplasm)
   Carbon monoxide [extracellular space] <=> Carbon monoxide [periplasm]
   Genes: none (spontaneous)
   MetaNetX MNXR96863

31. Cupper transport via ton system  extracellular
   Copper [extracellular space] + H+ [periplasm] => Copper [periplasm] + H+ [cytosol]
   Genes: COIDJP_04741 and COIDJP_05464 and COIDJP_05465 and COIDJP_05466

32. Fatty acid (dodecanoate) transport via facilitated irreversible diffusion (extracellular to periplasm)
   Dodecanoate (n-C12:0) [extracellular space] => Dodecanoate (n-C12:0) [periplasm]
   Genes: COIDJP_00680
   MetaNetX MNXR97211

33. D lysine transport via diffusion  extracellular to periplasm
   D-Lysine [extracellular space] <=> D-Lysine [periplasm]
   Genes: COIDJP_02975

34. Dimethylglycine transport via diffusion  extracellular to periplasm
   N,N-Dimethylglycine [extracellular space] <=> N,N-Dimethylglycine [periplasm]

35. Dimethyl sulfone transport via diffusion  extracellular to periplasm
   Dimethyl sulfone [extracellular space] <=> Dimethyl sulfone [periplasm]
   Genes: COIDJP_05602

36. D ornithine transport via diffusion  extracellular to periplasm
   D-Ornithine [extracellular space] <=> D-Ornithine [periplasm]

37. Doxorubicin transport via TolC system
   Doxorubicin [periplasm] + H+ [periplasm] => Doxorubicin [extracellular space] + H+ [cytosol]
   Genes: COIDJP_02620 and COIDJP_02621 and COIDJP_04853
   MetaNetX MNXR97761

38. D valine transport via diffusion  extracellular to periplasm
   D Valine [extracellular space] <=> D Valine [periplasm]

39. Ferric-dicitrate transport via ton system (extracellular)
   Fe(III)dicitrate [extracellular space] + H+ [periplasm] => Fe(III)dicitrate [periplasm] + H+ [cytosol]
   Genes: (COIDJP_00215 and COIDJP_00216) or (COIDJP_05464 and COIDJP_05465 and COIDJP_05466) or (COIDJP_03398 and COIDJP_05464 and COIDJP_05465 and COIDJP_05466)
   MetaNetX MNXR99509

40. Fe-enterobactin transport via ton system (extracellular)
   Fe-enterobactin [extracellular space] + H+ [periplasm] => Fe-enterobactin [periplasm] + H+ [cytosol]
   Genes: (COIDJP_00215 and COIDJP_00216) or (COIDJP_05464 and COIDJP_05465 and COIDJP_05466)
   MetaNetX MNXR99549

41. Ferroxamine transport via ton system (extracellular)
   Generic ferrioxamine-Fe-III [extracellular space] + H+ [periplasm] => Generic ferrioxamine-Fe-III [periplasm] + H+ [cytosol]
   Genes: (COIDJP_00215 and COIDJP_00216) or (COIDJP_00215 and COIDJP_00216 and COIDJP_02187) or (COIDJP_02187 and COIDJP_05464 and COIDJP_05465 and COIDJP_05466)
   MetaNetX MNXR143102

42. Fusidic acid transport via TolC system
   Fusidic acid [periplasm] + H+ [periplasm] => Fusidic acid [extracellular space] + H+ [cytosol]
   Genes: COIDJP_02620 and COIDJP_02621 and COIDJP_04853
   MetaNetX MNXR99718

43. Glutarate transport via diffusion  extracellular to periplasm
   Glutarate [extracellular space] <=> Glutarate [periplasm]

44. Glycol transport difusion
   Glycol [extracellular space] <=> Glycol [periplasm]

45. L Glycinylglutamine transport via diffusion  extracellular to periplasm
   L glycinylglutamine [extracellular space] <=> L glycinylglutamine [periplasm]
   Genes: COIDJP_04526

46. L Histidinylglycine transport via diffusion  extracellular to periplasm
   L glycinylglutamate [extracellular space] <=> L glycinylglutamate [periplasm]
   Genes: COIDJP_04526

47. L Glycinylglycine transport via diffusion  extracellular to periplasm
   Glycylglycine [extracellular space] <=> Glycylglycine [periplasm]
   Genes: COIDJP_04526

48. L Glycinylmethionine transport via diffusion  extracellular to periplasm
   L Glycinylmethionine [extracellular space] <=> L Glycinylmethionine [periplasm]
   Genes: COIDJP_04526

49. L GlyPhe transport via diffusion  extracellular to periplasm
   Glycylphenylalanine [extracellular space] <=> Glycylphenylalanine [periplasm]
   Genes: COIDJP_04526

50. L Glycinylserine transport via diffusion  extracellular to periplasm
   L glycinylserine [extracellular space] <=> L glycinylserine [periplasm]
   Genes: COIDJP_04526

51. Guanine transport via diffusion (extracellular to periplasm)
   Guanine [extracellular space] <=> Guanine [periplasm]
   Genes: COIDJP_00542 or COIDJP_00727 or COIDJP_00728 or COIDJP_04025
   MetaNetX MNXR100465

52. S 3 Hydroxyacetylthio acid transport diffusion C40  extracellularperiplasm
   3 Hydroxy 4 acetylthiobutanoic acid [periplasm] <=> 3 Hydroxy 4 acetylthiobutanoic acid [extracellular space]

53. Bicarbonate transport via diffusion (extracellular to periplasm)
   Bicarbonate [extracellular space] <=> Bicarbonate [periplasm]
   Rhea 28695, 28696; MetaNetX MNXR100484

54. Hexadecanoate transport via facilitated irreversible diffusion (extracellular to periplasm)
   Hexadecanoate (n-C16:0) [extracellular space] => Hexadecanoate (n-C16:0) [periplasm]
   Genes: COIDJP_00680
   Rhea 45256, 45257; MetaNetX MNXR99101

55. Hexadecenoate transport via facilitated irreversible diffusion (extracellular to periplasm)
   Hexadecenoate (n-C16:1) [extracellular space] => Hexadecenoate (n-C16:1) [periplasm]
   Genes: COIDJP_00680
   MetaNetX MNXR99102

56. L Histidinylglycine transport via diffusion  extracellular to periplasm
   L histidinylglycine [extracellular space] <=> L histidinylglycine [periplasm]
   Genes: COIDJP_04526

57. L Histidinylhistidine transport via diffusion  extracellular to periplasm
   L histidinylhistidine [extracellular space] <=> L histidinylhistidine [periplasm]
   Genes: COIDJP_04526

58. Heptanoate transport via diffusion  extracellular to periplasm
   Heptanoate [extracellular space] => Heptanoate [periplasm]
   Genes: COIDJP_00680

59. Indole 3 acetate transport  exterior
   Indole 3 acetate [periplasm] <=> Indole 3 acetate [extracellular space]

60. Inosine transport via diffusion (extracellular to periplasm)
   Inosine [extracellular space] <=> Inosine [periplasm]
   Genes: COIDJP_00727 or COIDJP_00728
   MetaNetX MNXR100849

61. L-cysteate transport via ABC system  (extracellular to periplasm)
   L-Cysteate [extracellular space] <=> L-Cysteate [periplasm]
   Genes: COIDJP_00542 or COIDJP_04025
   MetaNetX MNXR101035

62. Leucylleucine transport via diffusion  extracellular to periplasm
   Leucylleucine [extracellular space] <=> Leucylleucine [periplasm]
   Genes: COIDJP_04526

63. Linoleic acid  n C182  transport periplasm
   Linoleic acid (all cis C18:2) n-6 [extracellular space] => Linoleic acid (all cis C18:2) n-6 [periplasm]
   Genes: COIDJP_00680

64. Maltohexaose transport via diffusion (extracellular to periplasm) irreversible
   Maltohexaose [extracellular space] => Maltohexaose [periplasm]
   Genes: COIDJP_01391
   MetaNetX MNXR101354

65. MaltopentaoseMaltotriose transport via diffusion (extracellular to periplasm) irreversible
   Maltopentaose [extracellular space] => Maltopentaose [periplasm]
   Genes: COIDJP_01391
   MetaNetX MNXR101356

66. Maltotriose transport via diffusion (extracellular to periplasm) irreversible
   Maltotriose [extracellular space] => Maltotriose [periplasm]
   Genes: COIDJP_01391
   MetaNetX MNXR101359

67. MaltotetraoseMaltotriose transport via diffusion (extracellular to periplasm) irreversible
   Maltotetraose [extracellular space] => Maltotetraose [periplasm]
   Genes: COIDJP_01391
   MetaNetX MNXR101361

68. MaltoseMaltotriose transport via diffusion (extracellular to periplasm) irreversible
   Maltose [extracellular space] => Maltose [periplasm]
   Genes: COIDJP_01391
   Rhea 33171, 33172; MetaNetX MNXR101364

69. Cytosine transport in via diffusion
   5-Methylcytosine [extracellular space] <=> 5-Methylcytosine [periplasm]

70. M xylene  outer membrane porin transport
   M-Xylene [extracellular space] <=> M-Xylene [periplasm]
   MetaNetX MNXR101794

71. Nonanoate transport via diffusion  extracellular to periplasm
   Nonanoate [extracellular space] => Nonanoate [periplasm]
   Genes: COIDJP_00680

72. Octadecanoate transport via facilitated irreversible diffusion (extracellular to periplasm)
   Octadecanoate (n-C18:0) [extracellular space] => Octadecanoate (n-C18:0) [periplasm]
   Genes: COIDJP_00680
   Rhea 39807, 39808; MetaNetX MNXR99109

73. Octadecenoate (n-C18:1) transport via facilitated irreversible diffusion (extracellular to periplasm)
   Octadecenoate (n-C18:1) [extracellular space] => Octadecenoate (n-C18:1) [periplasm]
   Genes: COIDJP_00680
   Rhea 33655, 33656; MetaNetX MNXR99110

74. Oxalate:Formate antiporter (extracellular to periplasm)
   Oxalate [extracellular space] <=> Oxalate [periplasm]
   Genes: COIDJP_00542 or COIDJP_04025
   MetaNetX MNXR102238

75. Phenylethanol transport difusion
   Phenylethyl alcohol [extracellular space] <=> Phenylethyl alcohol [periplasm]

76. Pentasulfonate transport via diffusion  extracellular to periplasm
   Pentanesulfonate [extracellular space] <=> Pentanesulfonate [periplasm]
   Genes: COIDJP_05602
   MetaNetX MNXR102485

77. 1  Phenyldecanoic acid transport via diffusion  extracellular to periplasm
   10 Phenyldecanoic acid [extracellular space] => 10 Phenyldecanoic acid [periplasm]
   Genes: COIDJP_00680

78. 7 Phenylheptanoic acid transport via diffusion  extracellular to periplasm
   7 Phenylheptanoic acid [extracellular space] => 7 Phenylheptanoic acid [periplasm]
   Genes: COIDJP_00680

79. 6 Phenylhexanoic transport via diffusion  extracellular to periplasm
   6 Phenylhexanoic acid [extracellular space] => 6 Phenylhexanoic acid [periplasm]
   Genes: COIDJP_00680

80. Heme ton dependend transport system  extracellular to periplasm
   H+ [periplasm] + Protoheme [extracellular space] => H+ [cytosol] + Protoheme [periplasm]
   Genes: COIDJP_00243 and COIDJP_05464 and COIDJP_05465 and COIDJP_05466

81. 9 Phenylnonanoic acid transport via diffusion  extracellular to periplasm
   9 Phenylnonanoic acid [extracellular space] => 9 Phenylnonanoic acid [periplasm]
   Genes: COIDJP_00680

82. 8 Phenyloctanoic acid transport via diffusion  extracellular to periplasm
   8 Phenyloctanoic acid [extracellular space] => 8 Phenyloctanoic acid [periplasm]
   Genes: COIDJP_00680

83. 5 Phenylvaleric acid transport via diffusion  extracellular to periplasm
   5 phenylvaleric acid [extracellular space] => 5 phenylvaleric acid [periplasm]
   Genes: COIDJP_00680

84. Diphosphate transporter  periplasm
   Diphosphate [extracellular space] <=> Diphosphate [periplasm]

85. Propanol transport via diffusion (extracellular to periplasm)
   1-Propanol [extracellular space] <=> 1-Propanol [periplasm]
   Genes: COIDJP_00542 or COIDJP_04025
   MetaNetX MNXR103125

86. Pentanoate transport via diffusion (extracellular to periplasm)
   Pentanoate [extracellular space] <=> Pentanoate [periplasm]
   Genes: COIDJP_00542 or COIDJP_04025
   MetaNetX MNXR103320

87. 6E  Octadec 6 enoic acid transport via facilitated irreversible diffusion  extracellular to periplasm
   Petroselaidic acid [extracellular space] => Petroselaidic acid [periplasm]
   Genes: COIDJP_00680

88. P xylene  outer membrane porin transport
   P-methyltoluene [extracellular space] <=> P-methyltoluene [periplasm]
   MetaNetX MNXR103388

89. R 3 Hydroxy acid transport diffusion C40  extracellular to periplasm
   (R)-3-Hydroxybutanoate [periplasm] <=> (R)-3-Hydroxybutanoate [extracellular space]

90. Salmochelin S4 Fe III transport via ton system extracellular
   H+ [periplasm] + Salmochelin-S4-Fe-III [extracellular space] => H+ [cytosol] + Salmochelin-S4-Fe-III [periplasm]
   Genes: (COIDJP_00215 and COIDJP_00216) or (COIDJP_00215 and COIDJP_00216 and COIDJP_00439)
   MetaNetX MNXR104258

91. Siroheme ton dependend transport system  extracellular to periplasm
   H+ [periplasm] + Siroheme [extracellular space] => H+ [cytosol] + Siroheme [periplasm]
   Genes: COIDJP_00243 and COIDJP_05464 and COIDJP_05465 and COIDJP_05466

92. T4HCINNM transport via diffusion  extracellular to periplasm
   Trans 4 Hydroxycinnamate [extracellular space] <=> Trans 4 Hydroxycinnamate [periplasm]
   MetaNetX MNXR104662

93. Trinitrotoluene transport via diffusion  extracellular to periplasm  irreversible
   2 4 6 Trinitrotoluene [extracellular space] => 2 4 6 Trinitrotoluene [periplasm]

94. Toluene  outer membrane porin transport
   Toluene [extracellular space] <=> Toluene [periplasm]
   Genes: COIDJP_00542 or COIDJP_04025
   MetaNetX MNXR104917

95. Tetradecanoate transport via facilitated irreversible diffusion (extracellular to periplasm)
   Tetradecanoate (n-C14:0) [extracellular space] => Tetradecanoate (n-C14:0) [periplasm]
   Genes: COIDJP_00680
   MetaNetX MNXR99092

96. Tetradecenoate transport via facilitated irreversible diffusion (extracellular to periplasm)
   Tetradecenoate (n-C14:1) [extracellular space] => Tetradecenoate (n-C14:1) [periplasm]
   Genes: COIDJP_00680
   MetaNetX MNXR99096

97. Tetracycline transport via TolC system
   H+ [periplasm] + Tetracycline [periplasm] => H+ [cytosol] + Tetracycline [extracellular space]
   Genes: (COIDJP_02620 and COIDJP_02621 and COIDJP_04853) or (COIDJP_03974 and COIDJP_03975 and COIDJP_03976) or (COIDJP_04480 and COIDJP_04481 and COIDJP_04482)
   MetaNetX MNXR104977

98. Uridine transport via diffusion (extracellular to periplasm)
   Uridine [extracellular space] <=> Uridine [periplasm]
   Genes: COIDJP_00727 or COIDJP_00728
   MetaNetX MNXR105165

99. Vacenic acid  transport via  extracellular to periplasm
   Vaccenic acid [extracellular space] => Vaccenic acid [periplasm]
   Genes: COIDJP_00680

100. Vanillate transport via diffusion  extracellular to periplasm
   Vanillate [extracellular space] <=> Vanillate [periplasm]
   Genes: COIDJP_03977
   MetaNetX MNXR105194

101. Novobiocin transport via diffusion (extracellular to periplasm)
   Novobiocin [extracellular space] <=> Novobiocin [periplasm]
   Genes: none (spontaneous)
   Rhea 35175, 35176; MetaNetX MNXR102008

102. Novobiocin transport via TolC system
   H+ [periplasm] + Novobiocin [periplasm] => H+ [cytosol] + Novobiocin [extracellular space]
   Genes: COIDJP_02620 and COIDJP_02621 and COIDJP_04853
   MetaNetX MNXR102009